Steroid metabolism in Escherichia coli MS 145 7
Subsystem of AGORA2 Escherichia coli MS 145 7, a genome-scale metabolic model of Escherichia coli MS 145 7, version 2.01. It holds 3 reactions and 5 genes.

reaction | equation | compartment | EC | gene rule | PMID
3alpha,7alpha,24-trihydroxy-5beta-cholestanoyl-CoA oxidoreductase (NAD) | 25(S)-trihydroxycoprostanoyl-CoA + NAD+ ⇌ 3a,7a-Dihydroxy-5b-24-oxocholestanoyl-CoA + H+ + NADH | cytosol | - | HMPREF9348_RS06890 or HMPREF9348_RS09420 | -
11-Deoxycorticosterone ketol-isomerase | 11-deoxycorticosterone ⇌ 20-Hydroxy-3-oxopregn-4-en-21-al | cytosol | - | WP_000724153.1 or HMPREF9348_RS13545 | -
20Alpha-Hydroxycholesterol, Hydrogen-Donor:Oxygen Oxidoreductase (17-Alpha-Hydroxylating) | 20-hydroxycholesterol + H+ + NADPH + O2 → 17Alpha,20Alpha-Dihydroxycholesterol + H2O + NADP+ | cytosol | 1.14.99.9 | WP_000308167.1 | -